Pathway: Microbial metabolism in diverse environments - Alicycliphilus denitrificans K601 (part 2 of 2)
KEGG pathway adk01120
Organism: Alicycliphilus denitrificans K601 (Prokaryotes > Bacteria > Betaproteobacteria > Alicycliphilus)
Projected from a reference pathway through KEGG orthologs, so not all of it need apply to this organism.
Only part of this genome's gene assignments is listed here.

Further reactions
- Pyruvate + Succinate semialdehyde <=> 2,4-Dihydroxyhept-2-enedioate. Succinate semialdehyde + Pyruvate <=> 2,4-Dihydroxyhept-2-enedioate (R01647, EC 4.1.2.52). Catalysed by 4-hydroxy-2-oxoheptanedioate aldolase: Alide2_0517, Alide2_1704, Alide2_2501.
- Succinate semialdehyde <=> Succinate. Succinate semialdehyde + NAD+ + H2O <=> Succinate + NADH + H+ (R00713, EC 1.2.1.16). Catalysed by succinate-semialdehyde dehydrogenase / glutarate-semialdehyde dehydrogenase: Alide2_1705, Alide2_3777.
- Succinate semialdehyde <=> Succinate. Succinate semialdehyde + NADP+ + H2O <=> Succinate + NADPH + H+ (R00714, EC 1.2.1.16, 1.2.1.79). Catalysed by succinate-semialdehyde dehydrogenase / glutarate-semialdehyde dehydrogenase: Alide2_1705, Alide2_3777.
- (S)-3-Hydroxybutanoyl-CoA <=> Acetoacetyl-CoA. (S)-3-Hydroxybutanoyl-CoA + NADP+ <=> Acetoacetyl-CoA + NADPH + H+ (R01976, EC 1.1.1.157). Catalysed by 3-hydroxybutyryl-CoA dehydrogenase: Alide2_0525, Alide2_3112.
- Oxaloacetate <=> Phosphoenolpyruvate. GTP + Oxaloacetate <=> GDP + Phosphoenolpyruvate + CO2 (R00431, EC 4.1.1.32). Catalysed by phosphoenolpyruvate carboxykinase (GTP): Alide2_0103.
- Oxaloacetate <=> Phosphoenolpyruvate. ITP + Oxaloacetate <=> IDP + Phosphoenolpyruvate + CO2 (R00726, EC 4.1.1.32). Catalysed by phosphoenolpyruvate carboxykinase (GTP): Alide2_0103.
- L-Glutamate <=> L-Glutamine. 2 L-Glutamate + NADP+ <=> L-Glutamine + 2-Oxoglutarate + NADPH + H+ (R00114, EC 1.4.1.13). Catalysed by glutamate synthase (NADPH) large chain: Alide2_0810; glutamate synthase (NADPH) small chain: Alide2_0811.
- L-Glutamate <=> 2-Oxoglutarate. L-Glutamate + NAD+ + H2O <=> 2-Oxoglutarate + Ammonia + NADH + H+ (R00243, EC 1.4.1.3). Catalysed by glutamate dehydrogenase (NAD(P)+): Alide2_0190.
- 2-Oxoglutarate <=> Succinyl-CoA. 2-Oxoglutarate + CoA + NAD+ <=> Succinyl-CoA + CO2 + NADH + H+ (R08549, EC 1.2.1.105). Catalysed by 2-oxoglutarate dehydrogenase E1 component: Alide2_3026; dihydrolipoyl dehydrogenase: Alide2_0596, Alide2_2417, Alide2_3024; 2-oxoglutarate dehydrogenase E2 component (dihydrolipoamide succinyltransferase): Alide2_3025.
- L-Glutamate <=> L-Glutamyl-tRNA(Glu). tRNA(Glu) + L-Glutamate + ATP <=> L-Glutamyl-tRNA(Glu) + Diphosphate + AMP (R05578, EC 6.1.1.17). Catalysed by glutamyl-tRNA synthetase: Alide2_3411.
- L-Glutamyl-tRNA(Glu) <=> (S)-4-Amino-5-oxopentanoate. L-Glutamyl-tRNA(Glu) + NADPH + H+ <=> (S)-4-Amino-5-oxopentanoate + tRNA(Glu) + NADP+ (R04109, EC 1.2.1.70). Catalysed by glutamyl-tRNA reductase: Alide2_0901.
- (S)-4-Amino-5-oxopentanoate <=> 5-Aminolevulinate. 5-Aminolevulinate <=> (S)-4-Amino-5-oxopentanoate (R02272, EC 5.4.3.8). Catalysed by glutamate-1-semialdehyde 2,1-aminomutase: Alide2_3881.
- 5-Aminolevulinate <=> Porphobilinogen. 2 5-Aminolevulinate <=> Porphobilinogen + 2 H2O (R00036, EC 4.2.1.24). Catalysed by porphobilinogen synthase: Alide2_0344.
- Porphobilinogen <=> Hydroxymethylbilane. 4 Porphobilinogen + H2O <=> Hydroxymethylbilane + 4 Ammonia (R00084, EC 2.5.1.61). Catalysed by hydroxymethylbilane synthase: Alide2_1648.
- Hydroxymethylbilane <=> Uroporphyrinogen III. Hydroxymethylbilane <=> Uroporphyrinogen III + H2O (R03165, EC 4.2.1.75). Catalysed by uroporphyrinogen-III synthase: Alide2_1647.
- Uroporphyrinogen III <=> Precorrin 2. 2 S-Adenosyl-L-methionine + Uroporphyrinogen III <=> 2 S-Adenosyl-L-homocysteine + Precorrin 2 (R03194, EC 2.1.1.107). Catalysed by uroporphyrin-III C-methyltransferase: Alide2_2352, Alide2_2591; uroporphyrin-III C-methyltransferase: Alide2_1646.
- Isocitrate <=> Glyoxylate. Isocitrate <=> Succinate + Glyoxylate (R00479, EC 4.1.3.1). Catalysed by isocitrate/methylisocitrate lyase: Alide2_2832.
- 3-Phospho-D-glycerate <=> 3-Phosphonooxypyruvate. 3-Phospho-D-glycerate + NAD+ <=> 3-Phosphonooxypyruvate + NADH + H+ (R01513, EC 1.1.1.95). Catalysed by D-3-phosphoglycerate dehydrogenase / 2-oxoglutarate reductase: Alide2_0294, Alide2_0912, Alide2_2365.
- D-Fructose 6-phosphate <=> D-Fructose 1,6-bisphosphate. Diphosphate + D-Fructose 6-phosphate <=> Orthophosphate + D-Fructose 1,6-bisphosphate (R00764, EC 2.7.1.90). Catalysed by ATP-dependent phosphofructokinase / diphosphate-dependent phosphofructokinase: Alide2_1280.
- D-Ribose 5-phosphate <=> 5-Phospho-alpha-D-ribose 1-diphosphate. ATP + D-Ribose 5-phosphate <=> AMP + 5-Phospho-alpha-D-ribose 1-diphosphate (R01049, EC 2.7.6.1). Catalysed by ribose-phosphate pyrophosphokinase: Alide2_0945, Alide2_2725, Alide2_3373.
- L-Serine <=> O-Acetyl-L-serine. L-Serine + Acetyl-CoA <=> O-Acetyl-L-serine + CoA (R00586, EC 2.3.1.30). Catalysed by serine O-acetyltransferase: Alide2_3764.
- Hydrogen sulfide + O-Acetyl-L-serine <=> Acetate + L-Cysteine. O-Acetyl-L-serine + Hydrogen sulfide <=> L-Cysteine + Acetate (R00897, EC 2.5.1.47). Catalysed by cysteine synthase: Alide2_3503, Alide2_3580, Alide2_4091.
- L-Serine <=> 5,10-Methylenetetrahydromethanopterin. L-Serine + 5,6,7,8-Tetrahydromethanopterin <=> 5,10-Methylenetetrahydromethanopterin + Glycine + H2O (R09099, EC 2.1.2.1). Catalysed by glycine hydroxymethyltransferase: Alide2_2128.
- 2-Phospho-D-glycerate <=> 3-Phospho-D-glycerate (R01518, EC 5.4.2.11). Catalysed by 2,3-bisphosphoglycerate-dependent phosphoglycerate mutase: Alide2_0997; 2,3-bisphosphoglycerate-dependent phosphoglycerate mutase: Alide2_0554.
- alpha-D-Glucose 6-phosphate <=> beta-D-Fructose 6-phosphate (R02740, EC 5.3.1.9). Catalysed by glucose-6-phosphate isomerase: Alide2_0773.
- 4-Maleylacetoacetate <=> 4-Fumarylacetoacetate (R03181, EC 5.2.1.2). Catalysed by maleylacetoacetate isomerase: Alide2_2452, Alide2_3127.
- 3-Fumarylpyruvate <=> Fumarate + Pyruvate. 3-Fumarylpyruvate + H2O <=> Fumarate + Pyruvate (R01085, EC 3.7.1.20). Catalysed by fumarylpyruvate hydrolase: Alide2_2451.
- 4-Hydroxybenzoate <=> Phenol. 4-Hydroxybenzoate <=> Phenol + CO2 (R01238, EC 4.1.1.61). Catalysed by flavin prenyltransferase: Alide2_1313.
- Formate <=> CO2. Formate + NAD+ <=> H+ + CO2 + NADH (R00519, EC 1.17.1.9). Catalysed by formate dehydrogenase major subunit: Alide2_1046, Alide2_1052; formate dehydrogenase iron-sulfur subunit: Alide2_1053; formate dehydrogenase subunit gamma: Alide2_1055; formate dehydrogenase beta subunit: Alide2_1045.
- 2,3-Dihydroxytoluene <=> 2-Hydroxy-6-keto-2,4-heptadienoate. 2,3-Dihydroxytoluene + Oxygen <=> 2-Hydroxy-6-keto-2,4-heptadienoate (R04089, EC 1.13.11.2). Catalysed by catechol 2,3-dioxygenase: Alide2_0277.
- S-(Hydroxymethyl)glutathione <=> S-Formylglutathione. S-(Hydroxymethyl)glutathione + NAD+ <=> S-Formylglutathione + NADH + H+ (R06983, EC 1.1.1.284). Catalysed by S-(hydroxymethyl)glutathione dehydrogenase / alcohol dehydrogenase: Alide2_2545.
- S-Formylglutathione <=> Formate. S-Formylglutathione + H2O <=> Formate + Glutathione (R00527, EC 3.1.2.12). Catalysed by S-formylglutathione hydrolase: Alide2_2546.
- Toluene <=> o-Cresol. Toluene + Oxygen + NADH + H+ <=> o-Cresol + NAD+ + H2O (R03560, EC 1.14.13.243). Catalysed by phenol/toluene 2-monooxygenase (NADH) P3/A3: Alide2_0273; phenol/toluene 2-monooxygenase (NADH) P1/A1: Alide2_0271; phenol/toluene 2-monooxygenase (NADH) P2/A2: Alide2_0272; phenol/toluene 2-monooxygenase (NADH) P4/A4: Alide2_0274; phenol/toluene 2-monooxygenase (NADH) P5/A5: Alide2_0275.
- o-Cresol <=> 2,3-Dihydroxytoluene. o-Cresol + Oxygen + NADH + H+ <=> 2,3-Dihydroxytoluene + NAD+ + H2O (R03608, EC 1.14.13.243). Catalysed by phenol/toluene 2-monooxygenase (NADH) P3/A3: Alide2_0273; phenol/toluene 2-monooxygenase (NADH) P1/A1: Alide2_0271; phenol/toluene 2-monooxygenase (NADH) P2/A2: Alide2_0272; phenol/toluene 2-monooxygenase (NADH) P4/A4: Alide2_0274; phenol/toluene 2-monooxygenase (NADH) P5/A5: Alide2_0275.
- D-Gluconic acid <=> 6-Phospho-D-gluconate. ATP + D-Gluconic acid <=> ADP + 6-Phospho-D-gluconate (R01737, EC 2.7.1.12). Catalysed by gluconokinase: Alide2_3014.
- D-Gluconic acid <=> 2-Keto-D-gluconic acid. D-Gluconic acid + NADP+ <=> 2-Keto-D-gluconic acid + NADPH + H+ (R01739, EC 1.1.1.215). Catalysed by glyoxylate/hydroxypyruvate/2-ketogluconate reductase: Alide2_3272.
- L-Aspartate 4-semialdehyde <=> (2S,4S)-4-Hydroxy-2,3,4,5-tetrahydrodipicolinate. L-Aspartate 4-semialdehyde + Pyruvate <=> (2S,4S)-4-Hydroxy-2,3,4,5-tetrahydrodipicolinate + H2O (R10147, EC 4.3.3.7). Catalysed by 4-hydroxy-tetrahydrodipicolinate synthase: Alide2_0982, Alide2_1182, Alide2_2619, Alide2_3785.
- Pimeloyl-CoA <=> 6-Carboxyhex-2-enoyl-CoA. Pimeloyl-CoA + NAD+ <=> 6-Carboxyhex-2-enoyl-CoA + NADH + H+ (R05311, EC 1.3.1.62). Catalysed by pimeloyl-CoA dehydrogenase large subunit: Alide2_1171.
- 3-Hydroxypimeloyl-CoA <=> 3-Oxopimeloyl-CoA. 3-Hydroxypimeloyl-CoA + NAD+ <=> 3-Oxopimeloyl-CoA + NADH + H+ (R05305, EC 1.1.1.35). Catalysed by 3-hydroxyacyl-CoA dehydrogenase: Alide2_0637, Alide2_1157, Alide2_3246, Alide2_4116, Alide2_4335.
- 3-Oxopimeloyl-CoA <=> Glutaryl-CoA. 3-Oxopimeloyl-CoA + CoA <=> Glutaryl-CoA + Acetyl-CoA (R05586, EC 2.3.1.16). Catalysed by acetyl-CoA acyltransferase: Alide2_0131, Alide2_0638, Alide2_1672.
- Xanthine <=> Urate. Xanthine + NAD+ + H2O <=> Urate + NADH + H+ (R02103, EC 1.17.1.4). Catalysed by xanthine dehydrogenase small subunit: Alide2_4035; xanthine dehydrogenase large subunit: Alide2_4034.
- 5-Hydroxyisourate <=> 5-Hydroxy-2-oxo-4-ureido-2,5-dihydro-1H-imidazole-5-carboxylate. 5-Hydroxyisourate + H2O <=> 5-Hydroxy-2-oxo-4-ureido-2,5-dihydro-1H-imidazole-5-carboxylate (R06601, EC 3.5.2.17). Catalysed by 5-hydroxyisourate hydrolase: Alide2_1357.
- (S)-Allantoin <=> Allantoate. (S)-Allantoin + H2O <=> Allantoate (R02425, EC 3.5.2.5). Catalysed by allantoinase: Alide2_1341.
- Ammonia <=> L-Glutamine. ATP + L-Glutamate + Ammonia <=> ADP + Orthophosphate + L-Glutamine (R00253, EC 6.3.1.2). Catalysed by glutamine synthetase: Alide2_1430.
- Urate <=> 5-Hydroxyisourate. Urate + NADH + H+ + Oxygen <=> 5-Hydroxyisourate + NAD+ + H2O (R09514, EC 1.14.13.113). Catalysed by FAD-dependent urate hydroxylase: Alide2_4296.
- Acrylic acid <=> Acrylamide. Acrylic acid + Ammonia <=> Acrylamide + H2O (R05551, EC 3.5.1.4). Catalysed by amidase: Alide2_1208.
- Hydrogen sulfide <=> Polysulfide. n Hydrogen sulfide + n Quinone <=> Polysulfide + n Hydroquinone (R10152, EC 1.8.5.4). Catalysed by sulfide:quinone oxidoreductase: Alide2_2494, Alide2_2495.
- 3-Oxoadipate <=> 3-Oxoadipyl-CoA. Succinyl-CoA + 3-Oxoadipate <=> Succinate + 3-Oxoadipyl-CoA (R02990, EC 2.8.3.6). Catalysed by 3-oxoadipate CoA-transferase, alpha subunit: Alide2_3663, Alide2_3927; 3-oxoadipate CoA-transferase, beta subunit: Alide2_3664, Alide2_3928.
- Thiosulfate <=> Sulfite. Thiosulfate + Cyanide ion <=> Sulfite + Thiocyanate (R01931, EC 2.8.1.1). Catalysed by thiosulfate/3-mercaptopyruvate sulfurtransferase: Alide2_2119, Alide2_3776.
- Parapyruvate <=> Pyruvate. Parapyruvate <=> 2 Pyruvate (R00008, EC 4.1.3.17). Catalysed by 4-hydroxy-4-methyl-2-oxoglutarate aldolase: Alide2_0293, Alide2_3156, Alide2_3160.
- Carbamoyl phosphate <=> Ammonia + CO2. ATP + Ammonia + HCO3- <=> ADP + Carbamoyl phosphate + H2O (R00150, EC 2.7.2.2). Catalysed by carbamate kinase: Alide2_3375.
- D-Glucose 1-phosphate <=> UDP-glucose. UTP + D-Glucose 1-phosphate <=> Diphosphate + UDP-glucose (R00289, EC 2.7.7.9). Catalysed by UTP--glucose-1-phosphate uridylyltransferase: Alide2_1638.
- 4-Carboxy-4-hydroxy-2-oxoadipate <=> Pyruvate + Oxaloacetate. 4-Carboxy-4-hydroxy-2-oxoadipate <=> Oxaloacetate + Pyruvate (R00350, EC 4.1.3.17). Catalysed by 4-hydroxy-4-methyl-2-oxoglutarate aldolase: Alide2_0293, Alide2_3156, Alide2_3160.
- O-Phospho-L-serine <=> L-Serine. O-Phospho-L-serine + H2O <=> L-Serine + Orthophosphate (R00582, EC 3.1.3.3). Catalysed by phosphoserine phosphatase: Alide2_3625.
- (R)-Lactate <=> Pyruvate. (R)-Lactate + NAD+ <=> Pyruvate + NADH + H+ (R00704, EC 1.1.1.28). Catalysed by D-lactate dehydrogenase: Alide2_2720.
- Ethanol <=> Acetaldehyde. Ethanol + NAD+ <=> Acetaldehyde + NADH + H+ (R00754, EC 1.1.1.1). Catalysed by S-(hydroxymethyl)glutathione dehydrogenase / alcohol dehydrogenase: Alide2_2545; alcohol dehydrogenase, propanol-preferring: Alide2_0971, Alide2_4294.
- D-Fructose 1-phosphate <=> Glycerone phosphate. D-Fructose 1-phosphate <=> Glycerone phosphate + D-Glyceraldehyde (R02568, EC 4.1.2.13). Catalysed by fructose-bisphosphate aldolase, class II: Alide2_4499.
- D-Glucono-1,5-lactone <=> D-Gluconic acid. D-Glucono-1,5-lactone + H2O <=> D-Gluconic acid (R01519, EC 3.1.1.17). Catalysed by gluconolactonase: Alide2_0298.
- beta-D-Glucose <=> beta-D-Glucose 6-phosphate. ATP + beta-D-Glucose <=> ADP + beta-D-Glucose 6-phosphate (R01600, EC 2.7.1.2). Catalysed by glucokinase: Alide2_0563.
- alpha-D-Glucose <=> alpha-D-Glucose 6-phosphate. ATP + alpha-D-Glucose <=> ADP + alpha-D-Glucose 6-phosphate (R01786, EC 2.7.1.2). Catalysed by glucokinase: Alide2_0563.
- Butanal <=> Butanoyl-CoA. Butanal + CoA + NAD+ <=> Butanoyl-CoA + NADH + H+ (R01172, EC 1.2.1.10, 1.2.1.87). Catalysed by acetaldehyde/propanal dehydrogenase: Alide2_0283.
- Butanoyl-CoA <=> Crotonoyl-CoA. Butanoyl-CoA + FAD <=> FADH2 + Crotonoyl-CoA (R01175, EC 1.3.8.1). Catalysed by butyryl-CoA dehydrogenase: Alide2_4174.
- 5-Deoxy-D-glucuronate <=> 2-Deoxy-5-keto-D-gluconic acid (R08503, EC 5.3.1.30). Catalysed by 5-deoxy-glucuronate isomerase: Alide2_2912.
- 2-Deoxy-5-keto-D-gluconic acid <=> 2-Deoxy-5-keto-D-gluconic acid 6-phosphate. 2-Deoxy-5-keto-D-gluconic acid + ATP <=> 2-Deoxy-5-keto-D-gluconic acid 6-phosphate + ADP (R05661, EC 2.7.1.92). Catalysed by 5-dehydro-2-deoxygluconokinase: Alide2_2913.
- Benzoyl phosphate <=> Benzoate. Benzoyl phosphate + H2O <=> Benzoate + Orthophosphate (R01421, EC 3.6.1.7). Catalysed by acylphosphatase: Alide2_0018.
- Pyridoxamine <=> Pyridoxal. Pyridoxamine + H2O + Oxygen <=> Pyridoxal + Ammonia + Hydrogen peroxide (R01710, EC 1.4.3.5). Catalysed by pyridoxamine 5'-phosphate oxidase: Alide2_3227.
- Pyridoxine <=> Pyridoxal. Pyridoxine + Oxygen <=> Pyridoxal + Hydrogen peroxide (R01711, EC 1.4.3.5). Catalysed by pyridoxamine 5'-phosphate oxidase: Alide2_3227.
- L-Homoserine <=> O-Phospho-L-homoserine. ATP + L-Homoserine <=> ADP + O-Phospho-L-homoserine (R01771, EC 2.7.1.39). Catalysed by homoserine kinase type II: Alide2_3640.
- O-Phospho-L-homoserine <=> L-Threonine. O-Phospho-L-homoserine + H2O <=> L-Threonine + Orthophosphate (R01466, EC 4.2.3.1). Catalysed by threonine synthase: Alide2_1178.
- L-Homoserine <=> L-Aspartate 4-semialdehyde. L-Homoserine + NAD+ <=> L-Aspartate 4-semialdehyde + NADH + H+ (R01773, EC 1.1.1.3). Catalysed by homoserine dehydrogenase: Alide2_0020, Alide2_1175.
- L-Homoserine <=> L-Aspartate 4-semialdehyde. L-Homoserine + NADP+ <=> L-Aspartate 4-semialdehyde + NADPH + H+ (R01775, EC 1.1.1.3). Catalysed by homoserine dehydrogenase: Alide2_0020, Alide2_1175.
- L-Homoserine <=> O-Succinyl-L-homoserine. Succinyl-CoA + L-Homoserine <=> CoA + O-Succinyl-L-homoserine (R01777, EC 2.3.1.46). Catalysed by homoserine O-acetyltransferase/O-succinyltransferase: Alide2_4718.
- Androstenedione <=> Androsta-1,4-diene-3,17-dione. Androstenedione + Acceptor <=> Androsta-1,4-diene-3,17-dione + Reduced acceptor (R09884, EC 1.3.99.4). Catalysed by 3-oxosteroid 1-dehydrogenase: Alide2_4318.
- 2,4-Diketo-3-deoxy-L-fuconate <=> (S)-Lactate. 2,4-Diketo-3-deoxy-L-fuconate + H2O <=> (S)-Lactate + Pyruvate (R10691, EC 3.7.1.26). Catalysed by 2,4-didehydro-3-deoxy-L-rhamnonate hydrolase: Alide2_1392.
- epsilon-Caprolactone <=> 6-Hydroxyhexanoic acid. epsilon-Caprolactone + H2O <=> 6-Hydroxyhexanoic acid (R03751, EC 3.1.1.17). Catalysed by gluconolactonase: Alide2_0298.
- N-Succinyl-LL-2,6-diaminoheptanedioate <=> LL-2,6-Diaminoheptanedioate. N-Succinyl-LL-2,6-diaminoheptanedioate + H2O <=> Succinate + LL-2,6-Diaminoheptanedioate (R02734, EC 3.5.1.18). Catalysed by succinyl-diaminopimelate desuccinylase: Alide2_2464.
- LL-2,6-Diaminoheptanedioate <=> meso-2,6-Diaminoheptanedioate (R02735, EC 5.1.1.7). Catalysed by diaminopimelate epimerase: Alide2_4087.
- meso-2,6-Diaminoheptanedioate <=> L-Lysine. meso-2,6-Diaminoheptanedioate <=> L-Lysine + CO2 (R00451, EC 4.1.1.20). Catalysed by diaminopimelate decarboxylase: Alide2_0719, Alide2_0792.
- 2-Carboxy-2,5-dihydro-5-oxofuran-2-acetate <=> 2-Oxo-2,3-dihydrofuran-5-acetate. 2-Carboxy-2,5-dihydro-5-oxofuran-2-acetate <=> 2-Oxo-2,3-dihydrofuran-5-acetate + CO2 (R03470, EC 4.1.1.44). Catalysed by 4-carboxymuconolactone decarboxylase: Alide2_0076, Alide2_4094, Alide2_4518.
- Geranoyl-CoA <=> 3-(4-Methylpent-3-en-1-yl)pent-2-enedioyl-CoA. ATP + Geranoyl-CoA + HCO3- <=> ADP + Orthophosphate + 3-(4-Methylpent-3-en-1-yl)pent-2-enedioyl-CoA (R03494, EC 6.4.1.5). Catalysed by geranyl-CoA carboxylase alpha subunit: Alide2_0015, Alide2_0181; geranyl-CoA carboxylase beta subunit: Alide2_0017, Alide2_0178.
- 3-(4-Methylpent-3-en-1-yl)pent-2-enedioyl-CoA <=> 3-Hydroxy-3-(4-methylpent-3-en-1-yl)glutaryl-CoA. 3-Hydroxy-3-(4-methylpent-3-en-1-yl)glutaryl-CoA <=> 3-(4-Methylpent-3-en-1-yl)pent-2-enedioyl-CoA + H2O (R03493, EC 4.2.1.57). Catalysed by isohexenylglutaconyl-CoA hydratase: Alide2_0011, Alide2_0180.
- 3-Hydroxy-3-(4-methylpent-3-en-1-yl)glutaryl-CoA <=> 7-Methyl-3-oxo-6-octenoyl-CoA. 3-Hydroxy-3-(4-methylpent-3-en-1-yl)glutaryl-CoA <=> 7-Methyl-3-oxo-6-octenoyl-CoA + Acetate (R08090, EC 4.1.3.4). Catalysed by hydroxymethylglutaryl-CoA lyase: Alide2_1630, Alide2_1680, Alide2_2477, Alide2_3606, Alide2_4141.
- 7-Methyl-3-oxo-6-octenoyl-CoA <=> 5-Methylhex-4-enoyl-CoA + Acetyl-CoA. 7-Methyl-3-oxo-6-octenoyl-CoA + CoA <=> 5-Methylhex-4-enoyl-CoA + Acetyl-CoA (R08091, EC 2.3.1.16). Catalysed by acetyl-CoA acyltransferase: Alide2_0131, Alide2_0638, Alide2_1672.
- 5-Methyl-3-oxo-4-hexenoyl-CoA <=> 3-Methylcrotonyl-CoA. 5-Methyl-3-oxo-4-hexenoyl-CoA + CoA <=> 3-Methylcrotonyl-CoA + Acetyl-CoA (R08095, EC 2.3.1.16). Catalysed by acetyl-CoA acyltransferase: Alide2_0131, Alide2_0638, Alide2_1672.
- 2-Aminoethylphosphonate <=> Phosphonoacetaldehyde. 2-Aminoethylphosphonate + Pyruvate <=> Phosphonoacetaldehyde + L-Alanine (R04152, EC 2.6.1.37). Catalysed by 2-aminoethylphosphonate-pyruvate transaminase: Alide2_4555.
- O-Phospho-L-serine <=> 3-Phosphonooxypyruvate. O-Phospho-L-serine + 2-Oxoglutarate <=> 3-Phosphonooxypyruvate + L-Glutamate (R04173, EC 2.6.1.52). Catalysed by phosphoserine aminotransferase: Alide2_1980.
- 2,3,4,5-Tetrahydrodipicolinate <=> (2S,4S)-4-Hydroxy-2,3,4,5-tetrahydrodipicolinate. 2,3,4,5-Tetrahydrodipicolinate + NAD+ + H2O <=> (2S,4S)-4-Hydroxy-2,3,4,5-tetrahydrodipicolinate + NADH + H+ (R04198, EC 1.17.1.8). Catalysed by 4-hydroxy-tetrahydrodipicolinate reductase: Alide2_4473.
- 2,3,4,5-Tetrahydrodipicolinate <=> (2S,4S)-4-Hydroxy-2,3,4,5-tetrahydrodipicolinate. 2,3,4,5-Tetrahydrodipicolinate + NADP+ + H2O <=> (2S,4S)-4-Hydroxy-2,3,4,5-tetrahydrodipicolinate + NADPH + H+ (R04199, EC 1.17.1.8). Catalysed by 4-hydroxy-tetrahydrodipicolinate reductase: Alide2_4473.
- Protoanemonin <=> cis-Acetylacrylate. Protoanemonin + H2O <=> cis-Acetylacrylate (R05510, EC 3.1.1.45). Catalysed by carboxymethylenebutenolidase: Alide2_0338, Alide2_3628.
- 2-Pyrone-4,6-dicarboxylate <=> (1E)-4-Oxobut-1-ene-1,2,4-tricarboxylate. 2-Pyrone-4,6-dicarboxylate + H2O <=> (1E)-4-Oxobut-1-ene-1,2,4-tricarboxylate (R04277, EC 3.1.1.57). Catalysed by 2-pyrone-4,6-dicarboxylate lactonase: Alide2_0520, Alide2_4515.
- 2,3,4,5-Tetrahydrodipicolinate <=> N-Succinyl-2-L-amino-6-oxoheptanedioate. Succinyl-CoA + 2,3,4,5-Tetrahydrodipicolinate + H2O <=> CoA + N-Succinyl-2-L-amino-6-oxoheptanedioate (R04365, EC 2.3.1.117). Catalysed by 2,3,4,5-tetrahydropyridine-2,6-dicarboxylate N-succinyltransferase: Alide2_2466.
- N-Succinyl-LL-2,6-diaminoheptanedioate <=> N-Succinyl-2-L-amino-6-oxoheptanedioate. N-Succinyl-LL-2,6-diaminoheptanedioate + 2-Oxoglutarate <=> N-Succinyl-2-L-amino-6-oxoheptanedioate + L-Glutamate (R04475, EC 2.6.1.17). Catalysed by acetylornithine/N-succinyldiaminopimelate aminotransferase: Alide2_3539; N-succinyldiaminopimelate aminotransferase: Alide2_2467.
- cis-4-Carboxymethylenebut-2-en-4-olide <=> 2-Maleylacetate. cis-4-Carboxymethylenebut-2-en-4-olide + H2O <=> 2-Maleylacetate (R03893, EC 3.1.1.45). Catalysed by carboxymethylenebutenolidase: Alide2_0338, Alide2_3628.
- 3-Sulfocatechol <=> 2-Hydroxymuconate. 3-Sulfocatechol + Oxygen + H2O <=> 2-Hydroxymuconate + Sulfite (R07795, EC 1.13.11.2). Catalysed by catechol 2,3-dioxygenase: Alide2_0277.
- 1,2-Dichloroethane <=> 2-Chloroethanol. 1,2-Dichloroethane + H2O <=> 2-Chloroethanol + Hydrochloric acid (R05284, EC 3.8.1.5). Catalysed by haloalkane dehalogenase: Alide2_2920.
- Chloroacetaldehyde <=> Chloroacetic acid. Chloroacetaldehyde + NAD+ + H2O <=> Chloroacetic acid + NADH + H+ (R05286, EC 1.2.1.3). Catalysed by aldehyde dehydrogenase (NAD+): Alide2_1534, Alide2_3146.
- trans-1,3-Dichloropropene <=> trans-3-Chloro-2-propene-1-ol. trans-1,3-Dichloropropene + H2O <=> trans-3-Chloro-2-propene-1-ol + Hydrochloric acid (R05367, EC 3.8.1.5). Catalysed by haloalkane dehalogenase: Alide2_2920.
- trans-3-Chloro-2-propene-1-ol <=> trans-3-Chloroallyl aldehyde. trans-3-Chloro-2-propene-1-ol + NAD+ <=> trans-3-Chloroallyl aldehyde + NADH + H+ (R05233, EC 1.1.1.1). Catalysed by S-(hydroxymethyl)glutathione dehydrogenase / alcohol dehydrogenase: Alide2_2545; alcohol dehydrogenase, propanol-preferring: Alide2_0971, Alide2_4294.
- trans-3-Chloroallyl aldehyde <=> trans-3-Chloroacrylic acid. trans-3-Chloroallyl aldehyde + H2O <=> trans-3-Chloroacrylic acid + 2 H+ (R05237, EC 1.2.1.3). Catalysed by aldehyde dehydrogenase (NAD+): Alide2_1534, Alide2_3146.
- cis-1,3-Dichloropropene <=> cis-3-Chloro-2-propene-1-ol. cis-1,3-Dichloropropene + H2O <=> cis-3-Chloro-2-propene-1-ol + Hydrochloric acid (R05368, EC 3.8.1.5). Catalysed by haloalkane dehalogenase: Alide2_2920.
- cis-3-Chloro-2-propene-1-ol <=> cis-3-Chloroallyl aldehyde. cis-3-Chloro-2-propene-1-ol + NAD+ <=> cis-3-Chloroallyl aldehyde + NADH + H+ (R05234, EC 1.1.1.1). Catalysed by S-(hydroxymethyl)glutathione dehydrogenase / alcohol dehydrogenase: Alide2_2545; alcohol dehydrogenase, propanol-preferring: Alide2_0971, Alide2_4294.
- cis-3-Chloroallyl aldehyde <=> cis-3-Chloroacrylic acid. cis-3-Chloroallyl aldehyde + H2O <=> cis-3-Chloroacrylic acid + 2 H+ (R05238, EC 1.2.1.3). Catalysed by aldehyde dehydrogenase (NAD+): Alide2_1534, Alide2_3146.
- 1,3,4,6-Tetrachloro-1,4-cyclohexadiene <=> 2,4,5-Trichloro-2,5-cyclohexadiene-1-ol. 1,3,4,6-Tetrachloro-1,4-cyclohexadiene + H2O <=> 2,4,5-Trichloro-2,5-cyclohexadiene-1-ol + Hydrochloric acid (R05369, EC 3.8.1.5). Catalysed by haloalkane dehalogenase: Alide2_2920.
- 2,4,5-Trichloro-2,5-cyclohexadiene-1-ol <=> 2,5-Dichloro-2,5-cyclohexadiene-1,4-diol. 2,4,5-Trichloro-2,5-cyclohexadiene-1-ol + H2O <=> 2,5-Dichloro-2,5-cyclohexadiene-1,4-diol + Hydrochloric acid (R05370, EC 3.8.1.5). Catalysed by haloalkane dehalogenase: Alide2_2920.
- 2,4-Dichlorophenol <=> 3,5-Dichlorocatechol. 2,4-Dichlorophenol + Oxygen + NADPH + H+ <=> 3,5-Dichlorocatechol + NADP+ + H2O (R03997, EC 1.14.13.20). Catalysed by 2,4-dichlorophenol 6-monooxygenase: Alide2_4275.
- 3-Vinylcatechol <=> 2-Hydroxy-6-oxoocta-2,4,7-trienoate. 3-Vinylcatechol + Oxygen <=> 2-Hydroxy-6-oxoocta-2,4,7-trienoate (R05404, EC 1.13.11.2). Catalysed by catechol 2,3-dioxygenase: Alide2_0277.
- 2-Hydroxy-6-oxoocta-2,4,7-trienoate <=> 2-Hydroxy-2,4-pentadienoate + Acrylic acid. 2-Hydroxy-6-oxoocta-2,4,7-trienoate + H2O <=> 2-Hydroxy-2,4-pentadienoate + Acrylic acid (R05362, EC 3.7.1.9). Catalysed by 2-hydroxymuconate-semialdehyde hydrolase: Alide2_0281.
- Benzoylacetyl-CoA <=> Benzoyl-CoA. Benzoylacetyl-CoA + CoA <=> Benzoyl-CoA + Acetyl-CoA (R05506, EC 2.3.1.16). Catalysed by acetyl-CoA acyltransferase: Alide2_0131, Alide2_0638, Alide2_1672.
- Phenylpropanoate <=> cis-3-(Carboxy-ethyl)-3,5-cyclo-hexadiene-1,2-diol. Phenylpropanoate + Oxygen + NADH + H+ <=> cis-3-(Carboxy-ethyl)-3,5-cyclo-hexadiene-1,2-diol + NAD+ (R06782, EC 1.14.12.19). Catalysed by 3-phenylpropionate/trans-cinnamate dioxygenase ferredoxin component: Alide2_3869.
- 4-Chlorophenol <=> 4-Chlorocatechol. 4-Chlorophenol + Oxygen + NADPH + H+ <=> 4-Chlorocatechol + NADP+ + H2O (R05441, EC 1.14.13.20). Catalysed by 2,4-dichlorophenol 6-monooxygenase: Alide2_4275.
- 4-Chlorocatechol <=> 5-Chloro-2-hydroxymuconic semialdehyde. 4-Chlorocatechol + Oxygen <=> 5-Chloro-2-hydroxymuconic semialdehyde (R05406, EC 1.13.11.2). Catalysed by catechol 2,3-dioxygenase: Alide2_0277.
- cis-2-Chloro-4-carboxymethylenebut-2-en-1,4-olide <=> 2-Chloromaleylacetate. cis-2-Chloro-4-carboxymethylenebut-2-en-1,4-olide + H2O <=> 2-Chloromaleylacetate (R05511, EC 3.1.1.45). Catalysed by carboxymethylenebutenolidase: Alide2_0338, Alide2_3628.
- trans-4-Carboxymethylenebut-2-en-4-olide <=> 2-Maleylacetate. trans-4-Carboxymethylenebut-2-en-4-olide + H2O <=> 2-Maleylacetate (R06838, EC 3.1.1.45). Catalysed by carboxymethylenebutenolidase: Alide2_0338, Alide2_3628.
- 2,5-Dichloro-carboxymethylenebut-2-en-4-olide <=> 2,5-Dichloro-4-oxohex-2-enedioate. 2,5-Dichloro-carboxymethylenebut-2-en-4-olide + H2O <=> 2,5-Dichloro-4-oxohex-2-enedioate (R06835, EC 3.1.1.45). Catalysed by carboxymethylenebutenolidase: Alide2_0338, Alide2_3628.
- 1-Hydroxymethylnaphthalene <=> 1-Naphthaldehyde. 1-Hydroxymethylnaphthalene + NAD+ <=> 1-Naphthaldehyde + NADH + H+ (R06917, EC 1.1.1.1). Catalysed by S-(hydroxymethyl)glutathione dehydrogenase / alcohol dehydrogenase: Alide2_2545; alcohol dehydrogenase, propanol-preferring: Alide2_0971, Alide2_4294.
- (2-Naphthyl)methanol <=> 2-Naphthaldehyde. (2-Naphthyl)methanol + NAD+ <=> 2-Naphthaldehyde + NADH + H+ (R06927, EC 1.1.1.1). Catalysed by S-(hydroxymethyl)glutathione dehydrogenase / alcohol dehydrogenase: Alide2_2545; alcohol dehydrogenase, propanol-preferring: Alide2_0971, Alide2_4294.
- 2-Phenylacetamide <=> Phenylacetic acid. 2-Phenylacetamide + H2O <=> Phenylacetic acid + Ammonia (R02540, EC 3.5.1.4). Catalysed by amidase: Alide2_1208.
- beta-1,2,3,4,5,6-Hexachlorocyclohexane <=> beta-2,3,4,5,6-Pentachlorocyclohexanol. beta-1,2,3,4,5,6-Hexachlorocyclohexane + H2O <=> beta-2,3,4,5,6-Pentachlorocyclohexanol + Hydrochloric acid (R07669, EC 3.8.1.5). Catalysed by haloalkane dehalogenase: Alide2_2920.
- beta-2,3,4,5,6-Pentachlorocyclohexanol <=> beta-2,3,5,6-Tetrachloro-1,4-cyclohexanediol. beta-2,3,4,5,6-Pentachlorocyclohexanol + H2O <=> beta-2,3,5,6-Tetrachloro-1,4-cyclohexanediol + Hydrochloric acid (R07670, EC 3.8.1.5). Catalysed by haloalkane dehalogenase: Alide2_2920.
- Benzamide <=> Benzoate. Benzamide + H2O <=> Benzoate + Ammonia (R05590, EC 3.5.1.4). Catalysed by amidase: Alide2_1208.
- Trinitrotoluene <=> 4-Hydroxylamino-2,6-dinitrotoluene. Trinitrotoluene + 2 NADPH + 2 H+ <=> 4-Hydroxylamino-2,6-dinitrotoluene + 2 NADP+ + H2O (R08014, EC 1.-.-.-). Catalysed by N-ethylmaleimide reductase: Alide2_0049.
- Trinitrotoluene <=> 4-Hydroxylamino-2,6-dinitrotoluene. Trinitrotoluene + 2 NADH + 2 H+ <=> 4-Hydroxylamino-2,6-dinitrotoluene + 2 NAD+ + H2O (R08017, EC 1.-.-.-). Catalysed by N-ethylmaleimide reductase: Alide2_0049.
- Trinitrotoluene <=> 2-Hydroxylamino-4,6-dinitrotoluene. Trinitrotoluene + 2 NADH + 2 H+ <=> 2-Hydroxylamino-4,6-dinitrotoluene + 2 NAD+ + H2O (R08042, EC 1.-.-.-). Catalysed by N-ethylmaleimide reductase: Alide2_0049.
- Citronellyl-CoA <=> Geranoyl-CoA. Citronellyl-CoA + Acceptor <=> Geranoyl-CoA + Reduced acceptor (R08089, EC 1.3.99.-). Catalysed by citronellyl-CoA dehydrogenase: Alide2_0016.
- 5-Fluoromuconolactone <=> 2-Maleylacetate. 5-Fluoromuconolactone + H2O <=> 2-Maleylacetate + Hydrofluoric acid (R08120, EC 3.1.1.45). Catalysed by carboxymethylenebutenolidase: Alide2_0338, Alide2_3628.
- 4-Fluoromuconolactone <=> 2-Maleylacetate. 4-Fluoromuconolactone + H2O <=> 2-Maleylacetate + Hydrofluoric acid (R08121, EC 3.1.1.45). Catalysed by carboxymethylenebutenolidase: Alide2_0338, Alide2_3628.
- 2,3,5-Trichlorodienelactone <=> 2,3,5-Trichloromaleylacetate. 2,3,5-Trichlorodienelactone + H2O <=> 2,3,5-Trichloromaleylacetate (R09136, EC 3.1.1.45). Catalysed by carboxymethylenebutenolidase: Alide2_0338, Alide2_3628.
- 3-Chloro-2-methyldienelactone <=> 3-Chloro-2-methylmaleylacetate. 3-Chloro-2-methyldienelactone + H2O <=> 3-Chloro-2-methylmaleylacetate (R09220, EC 3.1.1.45). Catalysed by carboxymethylenebutenolidase: Alide2_0338, Alide2_3628.
- 2-Chloro-5-methyl-cis-dienelactone <=> 2-Chloro-5-methylmaleylacetate. 2-Chloro-5-methyl-cis-dienelactone + H2O <=> 2-Chloro-5-methylmaleylacetate (R09222, EC 3.1.1.45). Catalysed by carboxymethylenebutenolidase: Alide2_0338, Alide2_3628.
- 5-Androstene-3,17-dione <=> Androstenedione (R09955, EC 5.3.3.1). Catalysed by steroid Delta-isomerase: Alide2_3000.
- Methanesulfonic acid <=> Sulfite. Methanesulfonic acid + Reduced FMN + Oxygen <=> FMN + Sulfite + H2O + Formaldehyde (R10206, EC 1.14.14.34, 1.14.14.5). Catalysed by FMN reductase: Alide2_3091.
- 3,24-Dioxocholest-4-en-26-oyl-CoA <=> 3-Oxochol-4-en-24-oyl-CoA. 3,24-Dioxocholest-4-en-26-oyl-CoA + CoA <=> 3-Oxochol-4-en-24-oyl-CoA + Propanoyl-CoA (R13467, EC 2.3.1.16). Catalysed by acetyl-CoA acyltransferase: Alide2_0131, Alide2_0638, Alide2_1672.
- 3,22-Dioxochol-4-en-24-oyl-CoA <=> 3-Oxopregnene-20-carboxyl-CoA. 3,22-Dioxochol-4-en-24-oyl-CoA + CoA <=> 3-Oxopregnene-20-carboxyl-CoA + Acetyl-CoA (R13471, EC 2.3.1.16). Catalysed by acetyl-CoA acyltransferase: Alide2_0131, Alide2_0638, Alide2_1672.
- 3-[(3aS,4S,5R,7aS)-5-Hydroxy-7a-methyl-1-oxooctahydro-1H-inden-4-yl]-3-oxopropanoyl-CoA <=> (3aS,4S,5R,7aS)-5-Hydroxy-7a-methyl-1-oxooctahydro-1H-indene-4-carboxyl-CoA + Acetyl-CoA. 3-[(3aS,4S,5R,7aS)-5-Hydroxy-7a-methyl-1-oxooctahydro-1H-inden-4-yl]-3-oxopropanoyl-CoA + CoA <=> (3aS,4S,5R,7aS)-5-Hydroxy-7a-methyl-1-oxooctahydro-1H-indene-4-carboxyl-CoA + Acetyl-CoA (R13479, EC 2.3.1.16). Catalysed by acetyl-CoA acyltransferase: Alide2_0131, Alide2_0638, Alide2_1672.
- 9-Carboxy-6-methyl-3,7-dioxononanoyl-CoA <=> 7-Carboxy-4-methyl-5-oxoheptanoyl-CoA. 9-Carboxy-6-methyl-3,7-dioxononanoyl-CoA + CoA <=> 7-Carboxy-4-methyl-5-oxoheptanoyl-CoA + Acetyl-CoA (R13483, EC 2.3.1.16). Catalysed by acetyl-CoA acyltransferase: Alide2_0131, Alide2_0638, Alide2_1672.

Other genes on the map
- Alide2_0137: Alpha-methylacyl-CoA racemase [K01796; EC 5.1.99.4]
- Alide2_1467: Alpha-methylacyl-CoA racemase [K01796; EC 5.1.99.4]
- Alide2_1483: Alpha-methylacyl-CoA racemase [K01796; EC 5.1.99.4]
- Alide2_1670: Alpha-methylacyl-CoA racemase [K01796; EC 5.1.99.4]
- Alide2_1859: Alpha-methylacyl-CoA racemase [K01796; EC 5.1.99.4]

Modules complete in this genome
- Pentose phosphate pathway, non-oxidative phase, fructose-6P => ribose-5P (M00007)
- Assimilatory nitrate reduction, nitrate => ammonia (M00531)
- Catechol meta-cleavage, catechol => acetyl-CoA / 4-methylcatechol => propanoyl-CoA (M00569)
- Phosphate acetyltransferase-acetate kinase pathway, acetyl-CoA => acetate (M00579)
- CAM (Crassulacean acid metabolism), dark (M00168)
- Methylcitrate cycle (M00982)
